One subsystem of Gut microbiome atlas model msp_0710, a genome-scale metabolic model of [Bacteroides] sp. CAG:927 (metagenomic species pangenome msp_0710): 9 reactions.
The model file names no subsystems; reactions are grouped by the subsystem or pathway that their identifiers have in BiGG, VMH, KEGG or MetaCyc, so a group may be only a fragment of its pathway.

reaction | equation | compartment | EC | gene rule | PMID
(S)-Malate:NADP+ oxidoreductase(oxaloacetate-decarboxylating) | NAD + L-Malate ⇌ NADH + CO2 + Pyruvate | cytosol | 1.1.1.38, 1.1.1.39, 1.1.1.40, 4.1.1.3 | - | -
ATP:pyruvate,water phosphotransferase | H2O + ATP + Pyruvate → Phosphate + AMP + Phosphoenolpyruvate + H+ | cytosol | 2.7.9.2 | - | -
ATP:pyruvate,orthophosphate phosphotransferase | PPi + AMP + Phosphoenolpyruvate → ATP + Phosphate + Pyruvate + H+ | cytosol | 2.7.9.1 | - | -
(S)-Malate:NADP+ oxidoreductase(oxaloacetate-decarboxylating) | NADP + L-Malate ⇌ NADPH + CO2 + Pyruvate | cytosol | 1.1.1.38, 1.1.1.39, 1.1.1.40, 4.1.1.3 | - | -
NTP:pyruvate O2-phosphotransferase | Phosphoenolpyruvate + NDP → Pyruvate + NTP | cytosol | 2.7.1.40 | - | -
Oxaloacetate carboxy-lyase | Oxaloacetate + H+ → CO2 + Pyruvate | cytosol | 4.1.1.3 | - | -
Acetyl-CoA hydrolase | H2O + Acetyl-CoA → CoA + Acetate + H+ | cytosol | 3.1.2.1 | - | -
S-(2-Hydroxyacyl)glutathione hydrolase | H2O + (R)-S-Lactoylglutathione → GSH + H+ + D-Lactate | cytosol | 3.1.2.6 | - | -
(R)-S-Lactoylglutathione methylglyoxal-lyase (isomerizing) | (R)-S-Lactoylglutathione → GSH + 2-Oxopropanal | cytosol | 4.4.1.5 | - | -

Subsystem: Pyruvate metabolism